One subsystem of AGORA2 Streptococcus pneumoniae GA19923, a genome-scale metabolic model of Streptococcus pneumoniae GA19923, version 2.01: 3 reactions and 4 genes.

1. prephenate dehydrogenase, EC 1.3.1.12
   NAD+ + Prephenate → 3-(4-hydroxyphenyl)pyruvate + CO2 + NADH  (cytosol)
   Genes: 760801.3.860_15.peg
   MetaNetX MNXR4402

2. Tyrosine Transaminase, EC 2.6.1.1, 2.6.1.5, 2.6.1.57, 2.6.1.9
   2-Oxoglutarate + L-tyrosine ⇌ 3-(4-hydroxyphenyl)pyruvate + L-glutamate  (cytosol)
   Genes: 760801.3.1433_21.peg or 760801.3.35_18.peg
   KEGG R00734; MetaNetX MNXR105000

3. PrephenateNADP+ oxidoreductase(decarboxylating), EC 1.3.1.13
   NADP+ + Prephenate → 3-(4-hydroxyphenyl)pyruvate + CO2 + NADPH  (cytosol)
   Genes: CN68_RS07450
   MetaNetX MNXR4403

Subsystem: Tyrosine metabolism